AGORA2 Escherichia coli P0298942 1: Starch and sucrose metabolism
Organism: Escherichia coli P0298942 1
20 reactions and 15 genes.

reaction | equation | compartment | EC | gene rule | PMID
Amylomaltase (maltotriose) | Maltose + maltotriose -> D-glucose + Maltotetraose | cytosol | 2.4.1.25 | ECP02989421_RS20165 | -
Maltose phosphorylase | Maltose + phosphate <-> beta D-Glucose 1-phosphate + D-glucose | cytosol | 2.4.1.8 | ECP02989421_RS10570 and ECP02989421_RS10570 | -
alpha,alpha-Trehalose:orthophosphate beta-D-glucosyltransferase | phosphate + Trehalose <-> beta D-Glucose 1-phosphate + D-glucose | cytosol | 2.4.1.64 | ECP02989421_RS10570 and ECP02989421_RS10570 | -
Amylomaltase (maltotetraose) | Maltose + Maltotetraose -> D-glucose + maltopentaose | cytosol | 2.4.1.25 | ECP02989421_RS20165 | -
Amylomaltase (maltopentaose) | Maltose + maltopentaose -> D-glucose + Maltohexaose | cytosol | 2.4.1.25 | ECP02989421_RS20165 | -
Amylomaltase (maltohexaose) | Maltose + Maltohexaose -> D-glucose + maltoheptaose | cytosol | 2.4.1.25 | ECP02989421_RS20165 | -
Maltodextrin phosphorylase (maltoheptaose) | maltoheptaose + phosphate <-> D-Glucose 1-phosphate + Maltohexaose | cytosol | 2.4.1.1 | ECP02989421_RS20170 | -
Maltodextrin phosphorylase (maltopentaose) | maltopentaose + phosphate <-> D-Glucose 1-phosphate + Maltotetraose | cytosol | 2.4.1.1 | ECP02989421_RS20170 | -
Maltodextrin phosphorylase (maltohexaose) | Maltohexaose + phosphate <-> D-Glucose 1-phosphate + maltopentaose | cytosol | 2.4.1.1 | ECP02989421_RS20170 | -
1,4-beta-D-Glucan glucohydrolase, reversible | cellobiose + H2O <-> 2 beta D-glucose | cytosol | 3.2.1.21 | ECP02989421_RS13010 | -
glycogen synthase (ADPGlc) | ADP alpha-D-glucoside(2-) -> ADP + Glycogen + H+ | cytosol | 2.4.1.21 | ECP02989421_RS20240 | -
glycogen phosphorylase | Glycogen + phosphate -> D-Glucose 1-phosphate | cytosol | - | ECP02989421_RS20170 or ECP02989421_RS20235 | -
Alpha-Glucosidase | H2O + Maltose -> 2 D-glucose | cytosol | 3.2.1.20 | ECP02989421_RS02990 | -
maltose-6-phosphate hydrolase | H2O + Maltose 6-phosphate -> D-Glucose 6-phosphate + D-glucose | cytosol | 3.2.1.122 | ECP02989421_RS21430 | -
alpha,alpha-trehalose-phosphate synthase (UDP-forming) | D-Glucose 6-phosphate + UDPglucose -> H+ + alpha,alpha-Trehalose 6-phosphate + UDP | cytosol | 2.4.1.15 | ECP02989421_RS05685 | -
trehalose-6-phosphate hydrolase | H2O + alpha,alpha-Trehalose 6-phosphate -> D-Glucose 6-phosphate + D-glucose | cytosol | 3.2.1.93 | ECP02989421_RS24680 | -
trehalose-phosphatase | H2O + alpha,alpha-Trehalose 6-phosphate -> phosphate + Trehalose | cytosol | 3.1.3.12 | ECP02989421_RS05690 | -
Alpha, Alpha-Trehalase | H2O + Trehalose -> 2 D-glucose | cytosol | 3.2.1.28 | ECP02989421_RS09210 or ECP02989421_RS11045 | -
maltose O-acetyltransferase | Acetyl-CoA + Maltose <-> Acetyl-maltose + CoA | cytosol | 2.3.1.79 | ECP02989421_RS03290 | -
UDPglucose Pyrophosphohydrolase | H2O + UDPglucose -> D-Glucose 1-phosphate + 2 H+ + UMP | cytosol | 3.6.1.45, 3.6.1.8, 3.6.1.9 | ECP02989421_RS03400 | -